One subsystem of Path2Models BMID000000141502, a genome-scale metabolic model of Escherichia coli O139:H28 (strain E24377A / ETEC): 3 reactions and 4 genes.
The model assigns no subsystems; reactions are grouped by the KEGG pathway of their KEGG reaction, so a group may be only a fragment of its pathway. Arrows are two-way because the pipeline did not curate directions.

reaction | equation | compartment | EC | gene rule | PMID
L-Valine:2-oxoglutarate aminotransferase | 3-methyl-2-oxobutanoate + L-glutamate <=> L-valine zwitterion + 2-oxoglutarate | intracellular | 2.6.1.42, 2.6.1.6 | EcE24377A_4281 or EcE24377A_2583 or EcE24377A_4069 or MetaCyc_GH7P_4259_MONOMER | -
L-Isoleucine:2-oxoglutarate aminotransferase | 2-oxoglutarate + L-isoleucine zwitterion <=> (S)-3-methyl-2-oxovalerate + L-glutamate | intracellular | 2.6.1.42, 2.6.1.67 | EcE24377A_4281 or MetaCyc_GH7P_4259_MONOMER | -
L-Leucine:2-oxoglutarate aminotransferase | 4-methyl-2-oxopentanoate + L-glutamate <=> L-leucine zwitterion + 2-oxoglutarate | intracellular | 2.6.1.42, 2.6.1.6, 2.6.1.67 | EcE24377A_4281 or MetaCyc_GH7P_4259_MONOMER | -

Genes: EcE24377A_4281, EcE24377A_2583, EcE24377A_4069, MetaCyc_GH7P_4259_MONOMER

Subsystem: Glucosinolate biosynthesis